L-valine degradation I in an organism or community that the file does not name
Subsystem of SRR22360824_bin.10 (ParkinsonLab/Chicken_microbiome), a genome-scale metabolic model of an organism or community that the file does not name. It holds 8 reactions and 3 genes.

- 2-Oxoglutarate + L-Leucine ⇌ L-Glutamate + 4MOP in the cytosol. L-Leucine:2-oxoglutarate aminotransferase (EC 2.6.1.42), encoded by k141_15568_4039_5079. KEGG R01090; MetaNetX MNXR96229.
- 2-Oxoglutarate + L-Valine ⇌ L-Glutamate + 3-Methyl-2-oxobutanoate in the cytosol. L-Valine:2-oxoglutarate aminotransferase (EC 2.6.1.42), encoded by k141_15568_4039_5079. KEGG R01214; MetaNetX MNXR96230.
- 2-Oxoglutarate + L-Isoleucine ⇌ L-Glutamate + 3MOP in the cytosol. L-Isoleucine:2-oxoglutarate aminotransferase (EC 2.6.1.42), encoded by k141_15568_4039_5079. KEGG R02199; MetaNetX MNXR96228.
- (S)-3-Hydroxybutyryl-CoA ⇌ H2O + Crotonyl-CoA in the cytosol. (S)-3-Hydroxybutanoyl-CoA hydro-lyase (EC 4.2.1.55), encoded by k141_117222_10212_11003. KEGG R03026; MetaNetX MNXR97883.
- (R)-3-Hydroxybutanoyl-CoA ⇌ H2O + Crotonyl-CoA in the cytosol. (3R)-3-Hydroxybutanoyl-CoA hydro-lyase (EC 4.2.1.55), encoded by k141_117222_10212_11003. KEGG R03027; MetaNetX MNXR107898.
- H2O + H+ + Crotonyl-CoA ⇌ 3-Hydroxybutanoyl-CoA in the cytosol. rxn03874 (EC 4.2.1.55), encoded by k141_117222_10212_11003. KEGG R05595; MetaNetX MNXR109706.
- H+ + NADH + Tiglyl-CoA → NAD + 2-Methylbutyryl-CoA in the cytosol. 2-methyl-branched-chain-acyl-CoA:NAD+ 2-oxidoreductase (EC 1.3.8.5, 1.3.1.52), encoded by k141_196777_7118_8248.
- NAD + (2R)-3-hydroxy-2-methylpropanoate ⇌ H+ + NADH + (2S)-2-methyl-3-oxopropanoate in the cytosol. 3-Hydroxy-2-methylpropanoate:NAD+ oxidoreductase (EC 1.1.1.35), no gene assigned.

Genes: k141_15568_4039_5079, k141_117222_10212_11003, k141_196777_7118_8248